Lactobacillus casei 12A (Tjmoutinho/Lactobacillus): Glyoxylate and dicarboxylate metabolism
Organism: Lacticaseibacillus casei 12A
7 reactions and 10 genes.
The model file names no subsystems; reactions are grouped by the subsystem or pathway that their identifiers have in BiGG, VMH, KEGG or MetaCyc, so a group may be only a fragment of its pathway.

1. glycine synthase (rxn00908_c), EC 1.4.4.2, 1.8.1.4, 2.1.2.10
   NAD + Glycine + Tetrahydrofolate <-> NADH + CO2 + NH3 + 5-10-Methylenetetrahydrofolate  (cytosol)
   Genes: 1051650_._8_._peg_._1684

2. 4-hydroxy-2-oxoglutarate glyoxylate-lyase (pyruvate-forming) (rxn00328_c), EC 4.1.3.16, 4.1.3.42
   4-Hydroxy-2-oxoglutarate <-> Pyruvate + Glyoxalate  (cytosol)
   Genes: ((1051650_._8_._peg_._1525 or 1051650_._8_._peg_._2597) and (1051650_._8_._peg_._1525 or 1051650_._8_._peg_._2597 or 1051650_._8_._peg_._791 or 1051650_._8_._peg_._792)) or (1051650_._8_._peg_._1525 or 1051650_._8_._peg_._2597)

3. Glycolate:NADP+ oxidoreductase (rxn00324_c), EC 1.1.1.26, 1.1.1.79
   NADP + Glycolate <-> NADPH + Glyoxalate + H+  (cytosol)
   Genes: 1051650_._8_._peg_._1057 and 1051650_._8_._peg_._1057

4. Glycolate:NAD+ oxidoreductase (rxn00512_c), EC 1.1.1.26, 1.1.1.29, 1.1.99.14
   NAD + Glycolate <-> NADH + Glyoxalate + H+  (cytosol)
   Genes: (1051650_._8_._peg_._1057 and 1051650_._8_._peg_._1057) or 1051650_._8_._peg_._1057

5. 2-Phosphoglycolate phosphohydrolase (rxn00980_c), EC 3.1.3.18
   H2O + 2-Phosphoglycolate -> Phosphate + Glycolate  (cytosol)
   Genes: 1051650_._8_._peg_._492

6. hydroxypyruvate carboxy-lyase (glycolaldehyde-forming) (rxn01014_c), EC 4.1.1.40
   H+ + Hydroxypyruvate <-> CO2 + Glycolaldehyde  (cytosol)
   Genes: 1051650_._8_._peg_._2533 or 1051650_._8_._peg_._2534

7. glycolaldehyde:NAD+ oxidoreductase (rxn00979_c), EC 1.2.1.21
   H2O + NAD + Glycolaldehyde -> NADH + 2 H+ + Glycolate  (cytosol)
   Genes: 1051650_._8_._peg_._651

Genes: 1051650_._8_._peg_._1057, 1051650_._8_._peg_._651, 1051650_._8_._peg_._1684, 1051650_._8_._peg_._1525, 1051650_._8_._peg_._2597, 1051650_._8_._peg_._791, 1051650_._8_._peg_._792, 1051650_._8_._peg_._492, 1051650_._8_._peg_._2533, 1051650_._8_._peg_._2534